Path2Models BMID000000142136: Valine, leucine and isoleucine degradation
Organism: Mycobacterium tuberculosis (strain CCDC5180)
22 reactions and 53 genes.
The model assigns no subsystems; reactions are grouped by the KEGG pathway of their KEGG reaction, so a group may be only a fragment of its pathway. Arrows are two-way because the pipeline did not curate directions.

reaction | equation | compartment | EC | gene rule | PMID
MNXR3946_i: succinyl-CoA:acetoacetate CoA-transferase | acetoacetate + succinyl-CoA(5-) ⇌ acetoacetyl-CoA(4-) + succinate(2-) | intracellular | 2.8.3.5 | CCDC5180_2279 or CCDC5180_2280 | -
MNXR341_i: Acetyl-CoA:acetyl-CoA C-acetyltransferase | CoA + acetoacetyl-CoA(4-) ⇌ 2 acetyl-CoA(4-) | intracellular | 2.3.1.16, 2.3.1.9 | CCDC5180_0225 or CCDC5180_0787 or CCDC5180_0836 or CCDC5180_0984 or CCDC5180_1217 or CCDC5180_1702 or CCDC5180_3216 or CCDC5180_3239 or CCDC5180_3249 | -
MNXR35990_i: 3-Methylcrotonoyl-CoA:carbon-dioxide ligase (ADP-forming) | H(+) + ADP + phosphate + 3-methylglutaconyl-CoA ⇌ ATP + 3-methylbut-2-enoyl-CoA + bicarbonate | intracellular | 6.4.1.4 | CCDC5180_2278 | -
MNXR4384_i: Propanoyl-CoA:carbon-dioxide ligase (ADP-forming) | H(+) + (S)-methylmalonyl-CoA(5-) + ADP + phosphate ⇌ ATP + bicarbonate + propionyl-CoA(4-) | intracellular | 6.4.1.3 | CCDC5180_0889 or CCDC5180_2990 | -
MNXR3609_i: (S)-Methylmalonate semialdehyde:NAD+ oxidoreductase (CoA-propanoylating) | CoA + NAD(+) + (S)-methylmalonate semialdehyde ⇌ NADH(2-) + CO(2) + propionyl-CoA(4-) | intracellular | 1.2.1.27 | CCDC5180_0688 | -
MNXR60447_i: R07603 | 2 H(+) + (S)-3-methyl-2-oxovalerate + Thiamine diphosphate ⇌ CO(2) + 2-Methyl-1-hydroxybutyl-TPP | intracellular | 1.2.4.4 | CCDC5180_0427 or CCDC5180_0727 or CCDC5180_3012 | -
MNXR60448_i: R07604 | H(+) + [Dihydrolipoyllysine-residue (2-methylpropanoyl)transferase] S-(2-methylbutanoyl)dihydrolipoyllysine + Thiamine diphosphate ⇌ 2-Methyl-1-hydroxybutyl-TPP + Enzyme N6-(lipoyl)lysine | intracellular | 1.2.4.4 | CCDC5180_0427 or CCDC5180_0727 or CCDC5180_3012 | -
MNXR60456_i: enzyme N6-(dihydrolipoyl)lysine:NAD+ oxidoreductase | H(+) + NADH(2-) + Enzyme N6-(lipoyl)lysine ⇌ dihydrolipoylprotein + NAD(+) | intracellular | 1.8.1.4 | CCDC5180_0427 or CCDC5180_0727 or CCDC5180_3012 or CCDC5180_2023 or CCDC5180_2235 or CCDC5180_2236 or CCDC5180_0771 or CCDC5180_2050 or CCDC5180_2271 or CCDC5180_2272 or CCDC5180_2273 | -
MNXR59455_i: (S)-2-methylbutanoyl-CoA:enzyme N6-(dihydrolipoyl)lysine S-(2-methylbutanoyl)transferase | dihydrolipoylprotein + 2-methylbutanoyl-CoA ⇌ CoA + [Dihydrolipoyllysine-residue (2-methylpropanoyl)transferase] S-(2-methylbutanoyl)dihydrolipoyllysine | intracellular | 2.3.1.168 | CCDC5180_0427 or CCDC5180_0727 or CCDC5180_3012 | -
MNXR2960_i: 3-Hydroxy-2-methylpropanoate:NAD+ oxidoreductase | 3-hydroxy-2-isobutyrate + NAD(+) ⇌ H(+) + NADH(2-) + (S)-methylmalonate semialdehyde | intracellular | 1.1.1.31, 1.1.1.35 | CCDC5180_0788 | -
MNXR30457_i: L-3-amino-isobutanoate:2-oxoglutarate aminotransferase | 2-oxoglutarate + (S)-3-aminoisobutyric acid zwitterion ⇌ L-glutamate + (S)-methylmalonate semialdehyde | intracellular | 2.6.1.22 | CCDC5180_2358 | -
MNXR32586_i: L-Valine:2-oxoglutarate aminotransferase | 3-methyl-2-oxobutanoate + L-glutamate ⇌ L-valine zwitterion + 2-oxoglutarate | intracellular | 2.6.1.42, 2.6.1.6 | CCDC5180_2018 or CCDC5180_0311 | -
MNXR31743_i: L-Isoleucine:2-oxoglutarate aminotransferase | 2-oxoglutarate + L-isoleucine zwitterion ⇌ (S)-3-methyl-2-oxovalerate + L-glutamate | intracellular | 2.6.1.42, 2.6.1.67 | CCDC5180_2018 | -
MNXR5949_i: L-Isoleucine:oxygen oxidoreductase (deaminating) | H2O + L-isoleucine zwitterion + dioxygen ⇌ NH4(+) + hydrogen peroxide + (S)-3-methyl-2-oxovalerate | intracellular | 1.4.3.2 | CCDC5180_2018 | -
MNXR5732_i: L-leucine:NAD+ oxidoreductase (deaminating) | H(+) + NADH(2-) + NH4(+) + 4-methyl-2-oxopentanoate ⇌ L-leucine zwitterion + H2O + NAD(+) | intracellular | 1.4.1.9 | CCDC5180_2018 | -
MNXR31792_i: L-Leucine:2-oxoglutarate aminotransferase | 4-methyl-2-oxopentanoate + L-glutamate ⇌ L-leucine zwitterion + 2-oxoglutarate | intracellular | 2.6.1.42, 2.6.1.6, 2.6.1.67 | CCDC5180_2018 | -
MNXR2909_i: (2S,3S)-3-hydroxy-2-methylbutanoyl-CoA:NAD+ oxidoreductase | H(+) + NADH(2-) + 2-methylacetoacetyl-CoA(4-) ⇌ (2S,3S)-3-hydroxy-2-methylbutanoyl-CoA(4-) + NAD(+) | intracellular | 1.1.1.178, 1.1.1.35 | CCDC5180_0788 | -
MNXR1873_i: (2S,3S)-3-Hydroxy-2-methylbutanoyl-CoA hydro-liase | H2O + 2-methylbut-2-enoyl-CoA ⇌ (2S,3S)-3-hydroxy-2-methylbutanoyl-CoA(4-) | intracellular | 4.2.1.17 | CCDC5180_0205 or CCDC5180_0422 or CCDC5180_0582 or CCDC5180_0616 or CCDC5180_0618 or CCDC5180_0788 or CCDC5180_0828 or CCDC5180_0887 or CCDC5180_0980 or CCDC5180_0981 or CCDC5180_1047 or CCDC5180_1048 or CCDC5180_1360 or CCDC5180_1765 or CCDC5180_2263 or CCDC5180_2432 or CCDC5180_2560 or CCDC5180_2761 or CCDC5180_3075 or CCDC5180_3209 or CCDC5180_3243 or CCDC5180_3452 | -
MNXR14818_i: L-Valine:NAD+ oxidoreductase(deaminating) | H(+) + NADH(2-) + NH4(+) + 3-methyl-2-oxobutanoate ⇌ L-valine zwitterion + H2O + NAD(+) | intracellular | 1.4.1.23, 1.4.1.9 | CCDC5180_0311 or CCDC5180_2018 | -
MNXR5605_i: 3-Hydroxyisopentyl-CoA hydro-lyase | H2O + 3-methylbut-2-enoyl-CoA ⇌ 3-hydroxyisovaleryl-CoA | intracellular | 4.2.1.17 | CCDC5180_0205 or CCDC5180_0422 or CCDC5180_0582 or CCDC5180_0616 or CCDC5180_0618 or CCDC5180_0788 or CCDC5180_0828 or CCDC5180_0887 or CCDC5180_0980 or CCDC5180_0981 or CCDC5180_1047 or CCDC5180_1048 or CCDC5180_1360 or CCDC5180_1765 or CCDC5180_2263 or CCDC5180_2432 or CCDC5180_2560 or CCDC5180_2761 or CCDC5180_3075 or CCDC5180_3209 or CCDC5180_3243 or CCDC5180_3452 | -
MNXR3604_i: (R)-Methylmalonyl-CoA CoA-carbonylmutase | succinyl-CoA(5-) ⇌ (R)-methylmalonyl-CoA(5-) | intracellular | 5.4.99.2 | CCDC5180_1380 or CCDC5180_1381 | -
MNXR32870_i: (S)-3-Hydroxyisobutyryl-CoA hydro-lyase | H2O + methacrylyl-CoA ⇌ (S)-3-hydroxyisobutyryl-CoA | intracellular | 4.2.1.17 | CCDC5180_0205 or CCDC5180_0422 or CCDC5180_0582 or CCDC5180_0616 or CCDC5180_0618 or CCDC5180_0788 or CCDC5180_0828 or CCDC5180_0887 or CCDC5180_0980 or CCDC5180_0981 or CCDC5180_1047 or CCDC5180_1048 or CCDC5180_1360 or CCDC5180_1765 or CCDC5180_2263 or CCDC5180_2432 or CCDC5180_2560 or CCDC5180_2761 or CCDC5180_3075 or CCDC5180_3209 or CCDC5180_3243 or CCDC5180_3452 | -

Genes: CCDC5180_0427, CCDC5180_0727, CCDC5180_3012, CCDC5180_2023, CCDC5180_2235, CCDC5180_2236, CCDC5180_0771, CCDC5180_2050, CCDC5180_2271, CCDC5180_2272, CCDC5180_2273, CCDC5180_0225, CCDC5180_0787, CCDC5180_0836, CCDC5180_0984, CCDC5180_1217, CCDC5180_1702, CCDC5180_3216, CCDC5180_3239, CCDC5180_3249, CCDC5180_2279, CCDC5180_2280, CCDC5180_2278, CCDC5180_0205, CCDC5180_0422, CCDC5180_0582, CCDC5180_0616, CCDC5180_0618, CCDC5180_0788, CCDC5180_0828, CCDC5180_0887, CCDC5180_0980, CCDC5180_0981, CCDC5180_1047, CCDC5180_1048, CCDC5180_1360, CCDC5180_1765, CCDC5180_2263, CCDC5180_2432, CCDC5180_2560, CCDC5180_2761, CCDC5180_3075, CCDC5180_3209, CCDC5180_3243, CCDC5180_3452, CCDC5180_2018, CCDC5180_0311, CCDC5180_1380, CCDC5180_1381, CCDC5180_0889, CCDC5180_2990, CCDC5180_0688, CCDC5180_2358